EMBL GEMs Thiobacillus denitrificans DSM 12475: Transport, extracellular
Organism: Thiobacillus denitrificans DSM 12475
20 reactions and 11 genes.
The model file names no subsystems; reactions are grouped by the subsystem or pathway that their identifiers have in BiGG, VMH, KEGG or MetaCyc, so a group may be only a fragment of its pathway.

reaction | equation | compartment | EC | gene rule | PMID
ACALDt: Acetaldehyde reversible transport | Acetaldehyde [extracellular space] <-> Acetaldehyde [cytosol] | several | - | none (spontaneous) | -
ALAt2r: L alanine reversible transport via proton symport | L-Alanine [extracellular space] + H+ [extracellular space] <-> L-Alanine [cytosol] + H+ [cytosol] | several | - | WP_018078280.1 | -
ALAt4: Alanine-Sodium symporter | L-Alanine [extracellular space] + Sodium [extracellular space] -> L-Alanine [cytosol] + Sodium [cytosol] | several | - | WP_018078280.1 | -
ARAB_Dt: D arabinose reversible transport | D Arabinose [extracellular space] <-> D Arabinose [cytosol] | several | - | - | -
BZt: Benzoate transport (diffusion) | Benzoate [extracellular space] <-> Benzoate [cytosol] | several | - | none (spontaneous) | -
CADVt: Lysine/Cadaverine antiporter | 1,5-Diaminopentane [cytosol] + H+ [extracellular space] + L-Lysine [extracellular space] -> H+ [cytosol] + L-Lysine [cytosol] + 1,5-Diaminopentane [extracellular space] | several | - | - | -
CHLt2: Choline transport via proton symport | Choline [extracellular space] + H+ [extracellular space] <-> Choline [cytosol] + H+ [cytosol] | several | - | - | -
CO2t: CO2 transporter via diffusion | CO2 [extracellular space] <-> CO2 [cytosol] | several | - | none (spontaneous) | -
ETHAt: Ethanolamine transport via diffusion  extracellular | Ethanolamine [extracellular space] <-> Ethanolamine [cytosol] | several | - | - | -
GLYt2r: Glycine reversible transport via proton symport | Glycine [extracellular space] + H+ [extracellular space] <-> Glycine [cytosol] + H+ [cytosol] | several | - | WP_018078280.1 | -
H2Ot: H2O transport via diffusion | H2O [extracellular space] <-> H2O [cytosol] | several | - | none (spontaneous) | -
H2St | Hydrogen sulfide [extracellular space] <-> Hydrogen sulfide [cytosol] | several | - | none (spontaneous) | -
Kt2r: Potassium reversible transport  via proton symport | H+ [extracellular space] + Potassium [extracellular space] -> H+ [cytosol] + Potassium [cytosol] | several | - | WP_018076653.1 | -
NAt3_1: Sodium proton antiporter  HNA is 11 | Sodium [cytosol] + H+ [extracellular space] -> H+ [cytosol] + Sodium [extracellular space] | several | - | WP_018077484.1 or WP_018077832.1 or WP_018077833.1 or WP_018077834.1 or WP_018077836.1 or WP_018077837.1 | -
NH4t: Ammonia reversible transport | Ammonium [extracellular space] <-> Ammonium [cytosol] | several | - | WP_018076936.1 (can also be spontaneous) | -
O2t: O2 transport  diffusion | O2 [extracellular space] <-> O2 [cytosol] | several | - | none (spontaneous) | -
PROt2r: L proline reversible transport via proton symport | H+ [extracellular space] + L-Proline [extracellular space] <-> H+ [cytosol] + L-Proline [cytosol] | several | - | WP_018076904.1 | -
SPMDt3: Spermidine transport out via proton antiport | Spermidine [cytosol] + H+ [extracellular space] -> H+ [cytosol] + Spermidine [extracellular space] | several | - | WP_026177619.1 | -
SUCCt2r: Succinate transport via proton symport | H+ [extracellular space] + Succinate [extracellular space] <-> H+ [cytosol] + Succinate [cytosol] | several | - | - | -
UREAt: Urea transport via facilitate diffusion | Urea [extracellular space] <-> Urea [cytosol] | several | - | - | -

Genes: WP_018078280.1, WP_018076653.1, WP_018077484.1, WP_018077832.1, WP_018077833.1, WP_018077834.1, WP_018077836.1, WP_018077837.1, WP_018076936.1, WP_018076904.1, WP_026177619.1